Selenocompound metabolism - Candidatus Hodgkinia cicadicola Dsem
KEGG pathway hci00450
Organism: Candidatus Hodgkinia cicadicola Dsem (Prokaryotes > Bacteria > Alphaproteobacteria > Hodgkinia)
The steps and any description are KEGG's general ones. This genome's genes are matched to them by orthology.
Only part of this genome's gene assignments is listed here.
Class: Metabolism > Metabolism of other amino acids

[Reactions]
  L-Selenocysteine => L-Alanine + Hydrogen selenide. L-Selenocysteine + Reduced acceptor <=> Hydrogen selenide + L-Alanine + Acceptor (R03599, EC 4.4.1.16). Catalysed by cysteine desulfurase / selenocysteine lyase: sufS (HCDSEM_039).
  L-Selenocystathionine => Selenohomocysteine. L-Selenocystathionine + H2O <=> Selenohomocysteine + Ammonia + Pyruvate (R04941, EC 4.4.1.13). Catalysed by cysteine-S-conjugate beta-lyase: metC (HCDSEM_144).
  Selenohomocysteine => L-Selenomethionine. Selenohomocysteine + 5-Methyltetrahydropteroyltri-L-glutamate <=> L-Selenomethionine + Tetrahydropteroyltri-L-glutamate (R09365, EC 2.1.1.13). Catalysed by 5-methyltetrahydrofolate--homocysteine methyltransferase: metH (HCDSEM_166).
  L-Selenomethionine => Selenomethionyl-tRNA(Met). ATP + L-Selenomethionine + tRNA(Met) <=> AMP + Diphosphate + Selenomethionyl-tRNA(Met) (R04773, EC 6.1.1.10). Catalysed by methionyl-tRNA synthetase: metG (HCDSEM_157).
